Fatty acid metabolism - Corynebacterium kroppenstedtii
KEGG pathway ckp01212
Organism: Corynebacterium kroppenstedtii (Prokaryotes > Bacteria > Actinomycetota > Corynebacterium)
Derived from the reference map by orthology, which does not show that the pathway is active here.
Class: Pathway map

beta-Oxidation (module M00087, partly present)
Step 1: Palmitoyl-CoA => trans-Hexadec-2-enoyl-CoA. Palmitoyl-CoA + FAD <=> trans-Hexadec-2-enoyl-CoA + FADH2 (R01279, EC 1.3.8.7). Catalysed by acyl-CoA dehydrogenase: fadE3 (ckrop_1641).
Step 2: trans-Hexadec-2-enoyl-CoA <=> (S)-3-Hydroxyhexadecanoyl-CoA. (S)-3-Hydroxyhexadecanoyl-CoA <=> trans-Hexadec-2-enoyl-CoA + H2O (R04738, EC 4.2.1.17). Catalysed by enoyl-CoA hydratase: echA1 (ckrop_0420); 3-hydroxyacyl-CoA dehydrogenase / enoyl-CoA hydratase / 3-hydroxybutyryl-CoA epimerase: fadB1 (ckrop_0257).
Step 3: (S)-3-Hydroxyhexadecanoyl-CoA <=> 3-Oxopalmitoyl-CoA. (S)-3-Hydroxyhexadecanoyl-CoA + NAD+ <=> 3-Oxopalmitoyl-CoA + NADH + H+ (R04737, EC 1.1.1.35). Catalysed by 3-hydroxyacyl-CoA dehydrogenase / enoyl-CoA hydratase / 3-hydroxybutyryl-CoA epimerase: fadB1.
Step 4: 3-Oxopalmitoyl-CoA <=> Tetradecanoyl-CoA + Acetyl-CoA. Reaction R03991. No gene is listed for this step.
Step 5: Tetradecanoyl-CoA => trans-Tetradec-2-enoyl-CoA. Tetradecanoyl-CoA + FAD <=> trans-Tetradec-2-enoyl-CoA + FADH2 (R03990, EC 1.3.8.7). Catalysed by acyl-CoA dehydrogenase: fadE3.
Step 6: trans-Tetradec-2-enoyl-CoA <=> (S)-3-Hydroxytetradecanoyl-CoA. (S)-3-Hydroxytetradecanoyl-CoA <=> trans-Tetradec-2-enoyl-CoA + H2O (R04740, EC 4.2.1.17). Catalysed by enoyl-CoA hydratase: echA1; 3-hydroxyacyl-CoA dehydrogenase / enoyl-CoA hydratase / 3-hydroxybutyryl-CoA epimerase: fadB1.
Step 7: (S)-3-Hydroxytetradecanoyl-CoA <=> 3-Oxotetradecanoyl-CoA. (S)-3-Hydroxytetradecanoyl-CoA + NAD+ <=> 3-Oxotetradecanoyl-CoA + NADH (R04739, EC 1.1.1.35). Catalysed by 3-hydroxyacyl-CoA dehydrogenase / enoyl-CoA hydratase / 3-hydroxybutyryl-CoA epimerase: fadB1.
Step 8: 3-Oxotetradecanoyl-CoA <=> Lauroyl-CoA + Acetyl-CoA. Reaction R03858. No gene is listed for this step.
Step 9: Lauroyl-CoA => 2-trans-Dodecenoyl-CoA. Lauroyl-CoA + FAD <=> 2-trans-Dodecenoyl-CoA + FADH2 (R03857, EC 1.3.8.7). Catalysed by acyl-CoA dehydrogenase: fadE3.
Step 10: 2-trans-Dodecenoyl-CoA <=> (S)-3-Hydroxydodecanoyl-CoA. (S)-3-Hydroxydodecanoyl-CoA <=> 2-trans-Dodecenoyl-CoA + H2O (R04170, EC 4.2.1.17). Catalysed by enoyl-CoA hydratase: echA1; 3-hydroxyacyl-CoA dehydrogenase / enoyl-CoA hydratase / 3-hydroxybutyryl-CoA epimerase: fadB1.
Step 11: (S)-3-Hydroxydodecanoyl-CoA <=> 3-Oxododecanoyl-CoA. (S)-3-Hydroxydodecanoyl-CoA + NAD+ <=> 3-Oxododecanoyl-CoA + NADH + H+ (R04741, EC 1.1.1.35). Catalysed by 3-hydroxyacyl-CoA dehydrogenase / enoyl-CoA hydratase / 3-hydroxybutyryl-CoA epimerase: fadB1.
Step 12: 3-Oxododecanoyl-CoA <=> Decanoyl-CoA + Acetyl-CoA. Reaction R04742. No gene is listed for this step.
Step 13: Decanoyl-CoA => trans-Dec-2-enoyl-CoA. Decanoyl-CoA + FAD <=> trans-Dec-2-enoyl-CoA + FADH2 (R04754, EC 1.3.8.7). Catalysed by acyl-CoA dehydrogenase: fadE3.
Step 14: trans-Dec-2-enoyl-CoA <=> (S)-Hydroxydecanoyl-CoA. (S)-Hydroxydecanoyl-CoA <=> trans-Dec-2-enoyl-CoA + H2O (R04744, EC 4.2.1.17). Catalysed by enoyl-CoA hydratase: echA1; 3-hydroxyacyl-CoA dehydrogenase / enoyl-CoA hydratase / 3-hydroxybutyryl-CoA epimerase: fadB1.
Step 15: (S)-Hydroxydecanoyl-CoA <=> 3-Oxodecanoyl-CoA. Reaction R04743. No gene is listed for this step.
Step 16: 3-Oxodecanoyl-CoA <=> Octanoyl-CoA + Acetyl-CoA. Reaction R03778. No gene is listed for this step.
Step 17: Octanoyl-CoA => trans-Oct-2-enoyl-CoA. Octanoyl-CoA + FAD <=> trans-Oct-2-enoyl-CoA + FADH2 (R03777, EC 1.3.8.7). Catalysed by acyl-CoA dehydrogenase: fadE3.
Step 18: trans-Oct-2-enoyl-CoA <=> (S)-3-Hydroxyoctanoyl-CoA. (S)-3-Hydroxyoctanoyl-CoA <=> trans-Oct-2-enoyl-CoA + H2O (R04746, EC 4.2.1.17). Catalysed by enoyl-CoA hydratase: echA1; 3-hydroxyacyl-CoA dehydrogenase / enoyl-CoA hydratase / 3-hydroxybutyryl-CoA epimerase: fadB1.
Step 19: (S)-3-Hydroxyoctanoyl-CoA <=> 3-Oxooctanoyl-CoA. (S)-3-Hydroxyoctanoyl-CoA + NAD+ <=> 3-Oxooctanoyl-CoA + NADH + H+ (R04745, EC 1.1.1.35). Catalysed by 3-hydroxyacyl-CoA dehydrogenase / enoyl-CoA hydratase / 3-hydroxybutyryl-CoA epimerase: fadB1.
Step 20: 3-Oxooctanoyl-CoA <=> Hexanoyl-CoA + Acetyl-CoA. Reaction R04747. No gene is listed for this step.
Step 21: Hexanoyl-CoA => trans-Hex-2-enoyl-CoA. Hexanoyl-CoA + FAD <=> trans-Hex-2-enoyl-CoA + FADH2 (R04751, EC 1.3.8.7). Catalysed by acyl-CoA dehydrogenase: fadE3.
Step 22: trans-Hex-2-enoyl-CoA <=> (S)-Hydroxyhexanoyl-CoA. (S)-Hydroxyhexanoyl-CoA <=> trans-Hex-2-enoyl-CoA + H2O (R04749, EC 4.2.1.17). Catalysed by enoyl-CoA hydratase: echA1; 3-hydroxyacyl-CoA dehydrogenase / enoyl-CoA hydratase / 3-hydroxybutyryl-CoA epimerase: fadB1.
Step 23: (S)-Hydroxyhexanoyl-CoA <=> 3-Oxohexanoyl-CoA. (S)-Hydroxyhexanoyl-CoA + NAD+ <=> 3-Oxohexanoyl-CoA + NADH + H+ (R04748, EC 1.1.1.35). Catalysed by 3-hydroxyacyl-CoA dehydrogenase / enoyl-CoA hydratase / 3-hydroxybutyryl-CoA epimerase: fadB1.
Step 24: 3-Oxohexanoyl-CoA <=> Butanoyl-CoA + Acetyl-CoA. Acetyl-CoA + Butanoyl-CoA <=> CoA + 3-Oxohexanoyl-CoA (R01177, EC 2.3.1.9). Catalysed by acetyl-CoA C-acetyltransferase: fadA1 (ckrop_0258), fadA2 (ckrop_0476), fadA3 (ckrop_0820).
Step 25: Butanoyl-CoA <=> Crotonoyl-CoA. Butanoyl-CoA + FAD <=> FADH2 + Crotonoyl-CoA (R01175, EC 1.3.8.7). Catalysed by acyl-CoA dehydrogenase: fadE3.
Step 26: Crotonoyl-CoA <=> (S)-3-Hydroxybutanoyl-CoA. (S)-3-Hydroxybutanoyl-CoA <=> Crotonoyl-CoA + H2O (R03026, EC 4.2.1.17). Catalysed by enoyl-CoA hydratase: echA1; 3-hydroxyacyl-CoA dehydrogenase / enoyl-CoA hydratase / 3-hydroxybutyryl-CoA epimerase: fadB1.
Step 27: (S)-3-Hydroxybutanoyl-CoA <=> Acetoacetyl-CoA. (S)-3-Hydroxybutanoyl-CoA + NAD+ <=> Acetoacetyl-CoA + NADH + H+ (R01975, EC 1.1.1.35). Catalysed by 3-hydroxyacyl-CoA dehydrogenase / enoyl-CoA hydratase / 3-hydroxybutyryl-CoA epimerase: fadB1.
Step 28: Acetoacetyl-CoA <=> Acetyl-CoA. 2 Acetyl-CoA <=> CoA + Acetoacetyl-CoA (R00238, EC 2.3.1.9). Catalysed by acetyl-CoA C-acetyltransferase: fadA1, fadA2, fadA3.

Further reactions
Acetoacetyl-[acp] => (3R)-3-Hydroxybutanoyl-[acyl-carrier protein]. (3R)-3-Hydroxybutanoyl-[acyl-carrier protein] + NADP+ <=> Acetoacetyl-[acp] + NADPH + H+ (R04533, EC 1.1.1.100). Catalysed by 3-oxoacyl-[acyl-carrier protein] reductase: fabG1 (ckrop_0819), fabG2 (ckrop_1720).
3-Oxohexanoyl-[acp] => (3R)-3-Hydroxyhexanoyl-[acyl-carrier protein]. (3R)-3-Hydroxyhexanoyl-[acyl-carrier protein] + NADP+ <=> 3-Oxohexanoyl-[acp] + NADPH + H+ (R04953, EC 1.1.1.100). Catalysed by 3-oxoacyl-[acyl-carrier protein] reductase: fabG1, fabG2.
3-Oxooctanoyl-[acp] => (3R)-3-Hydroxyoctanoyl-[acyl-carrier protein]. (3R)-3-Hydroxyoctanoyl-[acyl-carrier protein] + NADP+ <=> 3-Oxooctanoyl-[acp] + NADPH + H+ (R04536, EC 1.1.1.100). Catalysed by 3-oxoacyl-[acyl-carrier protein] reductase: fabG1, fabG2.
3-Oxodecanoyl-[acp] => (3R)-3-Hydroxydecanoyl-[acyl-carrier protein]. (3R)-3-Hydroxydecanoyl-[acyl-carrier protein] + NADP+ <=> 3-Oxodecanoyl-[acp] + NADPH (R04534, EC 1.1.1.100). Catalysed by 3-oxoacyl-[acyl-carrier protein] reductase: fabG1, fabG2.
3-Oxododecanoyl-[acp] => (3R)-3-Hydroxydodecanoyl-[acyl-carrier protein]. (3R)-3-Hydroxydodecanoyl-[acyl-carrier protein] + NADP+ <=> 3-Oxododecanoyl-[acp] + NADPH + H+ (R04964, EC 1.1.1.100). Catalysed by 3-oxoacyl-[acyl-carrier protein] reductase: fabG1, fabG2.
3-Oxotetradecanoyl-[acp] => (3R)-3-Hydroxytetradecanoyl-[acyl-carrier protein]. (3R)-3-Hydroxytetradecanoyl-[acyl-carrier protein] + NADP+ <=> 3-Oxotetradecanoyl-[acp] + NADPH + H+ (R04566, EC 1.1.1.100). Catalysed by 3-oxoacyl-[acyl-carrier protein] reductase: fabG1, fabG2.
3-Oxohexadecanoyl-[acp] => (3R)-3-Hydroxypalmitoyl-[acyl-carrier protein]. (3R)-3-Hydroxypalmitoyl-[acyl-carrier protein] + NADP+ <=> 3-Oxohexadecanoyl-[acp] + NADPH + H+ (R04543, EC 1.1.1.100). Catalysed by 3-oxoacyl-[acyl-carrier protein] reductase: fabG1, fabG2.
Acetyl-CoA => Malonyl-CoA. ATP + Acetyl-CoA + HCO3- <=> ADP + Orthophosphate + Malonyl-CoA (R00742, EC 6.4.1.2). Catalysed by acetyl-CoA/propionyl-CoA/long-chain acyl-CoA carboxylase, biotin carboxylase, biotin carboxyl carrier protein: accBC (ckrop_1542).
Hexadecanoic acid => Palmitoyl-CoA. ATP + Hexadecanoic acid + CoA <=> AMP + Palmitoyl-CoA + Diphosphate (R01280, EC 6.2.1.3). Catalysed by long-chain-fatty-acid---CoA ligase: fadD2 (ckrop_1328), fadD3 (ckrop_1928).
3-Oxostearoyl-[acp] => (3R)-3-Hydroxyoctadecanoyl-[acyl-carrier protein]. 3-Oxostearoyl-[acp] + NADPH + H+ <=> (3R)-3-Hydroxyoctadecanoyl-[acyl-carrier protein] + NADP+ (R07763, EC 1.1.1.100). Catalysed by 3-oxoacyl-[acyl-carrier protein] reductase: fabG1, fabG2.

Modules complete in this genome
beta-Oxidation, acyl-CoA synthesis (M00086)
